One subsystem of KBase model GCF_000260965.1, a genome-scale metabolic model of Methylophaga frappieri: 16 reactions and 15 genes.
The model file names no subsystems; reactions are grouped by the subsystem or pathway that their identifiers have in BiGG, VMH, KEGG or MetaCyc, so a group may be only a fragment of its pathway.

reaction | equation | compartment | EC | gene rule | PMID
acetyl-CoA:L-serine O-acetyltransferase | Acetyl-CoA + L-Serine -> CoA + O-Acetyl-L-serine | cytosol | 2.3.1.30 | Q7C_RS01510 | -
O3-acetyl-L-serine:hydrogen-sulfide 2-amino-2-carboxyethyltransferase | H2S + O-Acetyl-L-serine -> Acetate + L-Cysteine | cytosol | 2.5.1.47, 2.5.1.65 | Q7C_RS08245 or Q7C_RS01990 | -
L-Cysteine hydrogen-sulfide-lyase (deaminating; pyruvate-forming) | H2O + L-Cysteine -> NH3 + Pyruvate + H+ + H2S | cytosol | 4.1.99.1, 4.4.1.1, 4.4.1.28 | Q7C_RS06585 | -
O4-succinyl-L-homoserine:hydrogen sulfide S-(3-amino-3-carboxypropyl)transferase | H2S + O-Succinyl-L-homoserine -> Succinate + Homocysteine | cytosol | 2.5.1.-, 2.5.1.48 | Q7C_RS11865 | -
5-Methyltetrahydropteroyltri-L-glutamate:L-homocysteine S-methyltransferase | Homocysteine + 5-Methyltetrahydropteroyltri-L-glutamate <-> L-Methionine + Tetrahydropteroyltri-L-glutamate | cytosol | 2.1.1.14 | Q7C_RS09750 and Q7C_RS09625 | -
ATP:L-methionine S-adenosyltransferase | H2O + ATP + L-Methionine -> Phosphate + PPi + S-Adenosyl-L-methionine + H+ | cytosol | 2.5.1.6 | Q7C_RS08140 | -
S-adenosyl-L-methionine carboxy-lyase [(5-deoxy-5-adenosyl)(3-aminopropyl)methylsulfonium-forming] | S-Adenosyl-L-methionine + H+ -> CO2 + S-Adenosylmethioninamine | cytosol | 4.1.1.50 | - | -
S-Adenosylmethioninamine:putrescine 3-aminopropyltransferase | Putrescine + S-Adenosylmethioninamine -> H+ + 5-Methylthioadenosine + Spermidine | cytosol | 2.5.1.16 | Q7C_RS00990 | -
S-methyl-5'-thioadenosine:phosphate S-methyl-5-thio-alpha-D-ribosyl-transferase | Phosphate + 5-Methylthioadenosine <-> Adenine + methylthioribose-1-phosphate | cytosol | 2.4.2.28 | Q7C_RS03085 | -
5-Methylthio-5-deoxy-D-ribose-1-phosphate ketol-isomerase | methylthioribose-1-phosphate <-> methylthioribulose-1-phosphate | cytosol | 5.3.1.23 | Q7C_RS04755 | -
L-methionine:oxidized-thioredoxin S-oxidoreductase | H2O + L-Methionine + trdox <-> L-Methionine S-oxide + trdrd | cytosol | 1.8.4.13, 1.8.4.14 | Q7C_RS00870 | -
O-acetyl-L-homoserine acetate-lyase (L-homocysteine forming) | H2S2O3 + O-Acetyl-L-homoserine + trdrd -> Acetate + H+ + Sulfite + Homocysteine + trdox | cytosol | - | Q7C_RS11865 | -
5-Methyltetrahydrofolate:L-homocysteine S-methyltransferase | Homocysteine + 5-Methyltetrahydrofolate <-> L-Methionine + Tetrahydrofolate | cytosol | 2.1.1.13 | Q7C_RS06235 | -
S-Adenosyl-L-homocysteine hydrolase | H2O + S-Adenosyl-homocysteine <-> Homocysteine + Adenosine | cytosol | 3.3.1.1 | Q7C_RS08145 | -
O-acetyl-L-homoserine:hydrogen sulfide S-(3-amino-3-carboxypropyl)transferase | H2S + O-Acetyl-L-homoserine -> Acetate + Homocysteine | cytosol | 2.5.1.49, 4.2.99.10 | Q7C_RS11865 | -
Acetyl-CoA:L-homoserine O-acetyltransferase | Acetyl-CoA + L-Homoserine -> CoA + O-Acetyl-L-homoserine | cytosol | 2.3.1.31 | Q7C_RS07840 | -

Genes: Q7C_RS01510, Q7C_RS08245, Q7C_RS01990, Q7C_RS04755, Q7C_RS03085, Q7C_RS11865, Q7C_RS09750, Q7C_RS09625, Q7C_RS06585, Q7C_RS08140, Q7C_RS00870, Q7C_RS07840, Q7C_RS06235, Q7C_RS00990, Q7C_RS08145

Subsystem: Cysteine and methionine metabolism